Starch and sucrose metabolism in an organism or community that the file does not name
Subsystem of SRR9219888.asm1 (Gibbons-Lab/2021_microbiome_course_data), a genome-scale metabolic model of an organism or community that the file does not name. It holds 14 reactions and 14 genes.
The model file names no subsystems; reactions are grouped by the subsystem or pathway that their identifiers have in BiGG, VMH, KEGG or MetaCyc, so a group may be only a fragment of its pathway.

1. 6PHBG_2
   Cellobiose 6 phosphate C12H21O14P + H2O -> D-Glucose 6-phosphate + D-Glucose + 2 H+  (cytosol)
   Genes: k141_43_71 or k141_59_42

2. Beta-fructofuranosidase
   H2O + Alpha,alpha'-Trehalose 6-phosphate <-> D-Fructose + D-Glucose 6-phosphate  (cytosol)
   Genes: k141_168_39

3. Maltose 6  phosphate glucosidase, EC 3.2.1.122
   H2O + Maltose 6'-phosphate <-> D-Glucose 6-phosphate + D-Glucose  (cytosol)
   Genes: k141_168_39 or k141_43_71

4. Beta-glucosidase, EC 3.2.1.21, 3.2.1.74
   Cellobiose + H2O <-> 2 D-Glucose  (cytosol)
   Genes: k141_88_17 or k141_93_24

5. Glycogen synthase  ADPGlc   4 units
   4 ADPglucose -> 4 ADP + Glycogen 4 units linear glucan + 4 H+  (cytosol)
   Genes: k141_208_88

6. 1 4 alpha glucan branching enzyme  glyg4n   bglyg4n
   Glycogen 4 units linear glucan -> Branching glycogen 4 units  (cytosol)
   Genes: k141_208_91

7. Glycogen phosphorylase  4 units
   Branching glycogen 4 units + 4 Phosphate -> 4 D-Glucose 1-phosphate  (cytosol)
   Genes: k141_208_87

8. Glycogen debranching enzyme  bglyg4n   glyg4n
   Branching glycogen 4 units -> Glycogen 4 units linear glucan  (cytosol)
   Genes: k141_208_90

9. Glycogen phosphorylase  4 units
   Glycogen 4 units linear glucan + 4 Phosphate -> 4 D-Glucose 1-phosphate  (cytosol)
   Genes: k141_208_87

10. Isoamylase
   Branching glycogen 4 units + H2O -> Maltotetraose  (cytosol)
   Genes: k141_208_90

11. Alpha glucosidase, EC 3.2.1.20
   H2O + Maltose -> 2 D-Glucose  (cytosol)
   Genes: k141_253_12 or k141_261_34

12. Maltose phosphorylase, EC 2.4.1.8
   Maltose + Phosphate -> Beta D Glucose 1 phosphate + D-Glucose  (cytosol)
   Genes: k141_293_62

13. PGMT_2
   Beta D Glucose 1 phosphate -> D-Glucose 6-phosphate  (cytosol)
   Genes: k141_293_63

14. MNXR86162
   Maltose + Phosphate -> H2O + Maltose 6'-phosphate  (cytosol)
   Genes: k141_149_39